Unassigned in Listeria monocytogenes serotype 7
Subsystem of Listeria_monocytogenes_serotype_7_SLCC_2482 (opencobra/cobratoolbox), a genome-scale metabolic model of Listeria monocytogenes serotype 7. It holds 3 reactions and 3 genes.

1. ATP:(R)-Glycerate 3-Phosphotransferase Ec:2.7.1.31 (r0339)
   ATP + D-glycerate -> 3-Phospho-D-glycerate + ADP + H+  (cytosol)
   Genes: 863767.5.peg.2765 or 863767.5.peg.2859

2. Isocitrate:NADP+ Oxidoreductase (Decarboxylating) Ec:1.1.1.42 (r0422)
   Isocitrate + NADP+ <-> oxalatosuccinate(3-) + H+ + NADPH  (cytosol)
   Genes: 863767.5.peg.1628

3. Oxalosuccinate:NADP+ Oxidoreductase (Decarboxylating) Ec:1.1.1.42 (r0082)
   oxalatosuccinate(3-) + H+ -> 2-Oxoglutarate + CO2  (cytosol)
   Genes: 863767.5.peg.1628